# Benzoate degradation - Devosia sp. MC521
KEGG pathway devo00362
Organism: Devosia sp. MC521 (Prokaryotes > Bacteria > Alphaproteobacteria > Devosia)
Projected from a reference pathway through KEGG orthologs, so not all of it need apply to this organism.
Class: Metabolism > Xenobiotics biodegradation and metabolism

Reactions
- 2-Oxo-2,3-dihydrofuran-5-acetate => 3-Oxoadipate. 2-Oxo-2,3-dihydrofuran-5-acetate + H2O <=> 3-Oxoadipate (R02991, EC 3.1.1.24). Catalysed by 3-oxoadipate enol-lactonase: pcaD (H4N61_07460).
- Cyclohexane-1-carboxylate => trans-4-Hydroxycyclohexanecarboxylate. Cyclohexane-1-carboxylate + 2 Reduced ferredoxin + Oxygen + 2 H+ <=> trans-4-Hydroxycyclohexanecarboxylate + 2 Oxidized ferredoxin + H2O (R13327, EC 1.14.15.40). Catalysed by ferredoxin, 2Fe-2S: H4N61_11415, H4N61_11445.
- Catechol => 2-Hydroxymuconate semialdehyde. Catechol + Oxygen <=> 2-Hydroxymuconate semialdehyde (R00816, EC 1.13.11.2). Catalysed by catechol 2,3-dioxygenase: H4N61_01195.
- Benzene-1,2,4-triol => 3-Hydroxy-cis,cis-muconate. Benzene-1,2,4-triol + Oxygen <=> 3-Hydroxy-cis,cis-muconate (R04061, EC 1.13.11.37). Catalysed by hydroxyquinol 1,2-dioxygenase: H4N61_05190.
- 2-Maleylacetate => 3-Oxoadipate. 3-Oxoadipate + NAD+ <=> 2-Maleylacetate + NADH + H+ (R02988, EC 1.3.1.32). Catalysed by maleylacetate reductase: H4N61_05140.
- 3-Oxoadipate => 3-Oxoadipyl-CoA. Succinyl-CoA + 3-Oxoadipate <=> Succinate + 3-Oxoadipyl-CoA (R02990, EC 2.8.3.6). Catalysed by 3-oxoadipate CoA-transferase, alpha subunit: H4N61_07375; 3-oxoadipate CoA-transferase, beta subunit: H4N61_07370.
- 3-Oxoadipyl-CoA => Succinyl-CoA + Acetyl-CoA. Succinyl-CoA + Acetyl-CoA <=> CoA + 3-Oxoadipyl-CoA (R00829, EC 2.3.1.174). Catalysed by 3-oxoadipyl-CoA thiolase: pcaF (H4N61_07365).
- 2-Maleylacetate => 3-Oxoadipate. 3-Oxoadipate + NADP+ <=> 2-Maleylacetate + NADPH + H+ (R02989, EC 1.3.1.32). Catalysed by maleylacetate reductase: H4N61_05140.
- 3,4-Dihydroxybenzoate => 3-Carboxy-cis,cis-muconate. 3,4-Dihydroxybenzoate + Oxygen <=> 3-Carboxy-cis,cis-muconate (R01631, EC 1.13.11.3). Catalysed by protocatechuate 3,4-dioxygenase, alpha subunit: pcaG (H4N61_07475); protocatechuate 3,4-dioxygenase, beta subunit: pcaH (H4N61_07470).
- 3-Carboxy-cis,cis-muconate => 2-Carboxy-2,5-dihydro-5-oxofuran-2-acetate. 2-Carboxy-2,5-dihydro-5-oxofuran-2-acetate <=> 3-Carboxy-cis,cis-muconate (R03307, EC 5.5.1.2). Catalysed by 3-carboxy-cis,cis-muconate cycloisomerase: H4N61_07480.
- 2-Carboxy-2,5-dihydro-5-oxofuran-2-acetate <=> 2-Oxo-2,3-dihydrofuran-5-acetate. 2-Carboxy-2,5-dihydro-5-oxofuran-2-acetate <=> 2-Oxo-2,3-dihydrofuran-5-acetate + CO2 (R03470, EC 4.1.1.44). Catalysed by 4-carboxymuconolactone decarboxylase: pcaC (H4N61_07465).
- 4-Hydroxybenzoate <=> 3,4-Dihydroxybenzoate. 4-Hydroxybenzoate + Oxygen + NADPH + H+ <=> 3,4-Dihydroxybenzoate + NADP+ + H2O (R01298, EC 1.14.13.2). Catalysed by p-hydroxybenzoate 3-monooxygenase: pobA (H4N61_07445).
- 4-Hydroxybenzoyl-CoA => 4-Hydroxybenzoate. 4-Hydroxybenzoyl-CoA + H2O <=> 4-Hydroxybenzoate + CoA (R01301, EC 3.1.2.23). Catalysed by 4-hydroxybenzoyl-CoA thioesterase: H4N61_07415.
- 3-Hydroxypimeloyl-CoA => 3-Oxopimeloyl-CoA. 3-Hydroxypimeloyl-CoA + NAD+ <=> 3-Oxopimeloyl-CoA + NADH + H+ (R05305, EC 1.1.1.35). Catalysed by 3-hydroxyacyl-CoA dehydrogenase / enoyl-CoA hydratase / 3-hydroxybutyryl-CoA epimerase: H4N61_14890; 3-hydroxyacyl-CoA dehydrogenase: H4N61_02980.
- Crotonoyl-CoA => (S)-3-Hydroxybutanoyl-CoA. (S)-3-Hydroxybutanoyl-CoA <=> Crotonoyl-CoA + H2O (R03026, EC 4.2.1.17). Catalysed by 3-hydroxyacyl-CoA dehydrogenase / enoyl-CoA hydratase / 3-hydroxybutyryl-CoA epimerase: H4N61_14890.
- Acetoacetyl-CoA => Acetyl-CoA. 2 Acetyl-CoA <=> CoA + Acetoacetyl-CoA (R00238, EC 2.3.1.9). Catalysed by acetyl-CoA C-acetyltransferase: H4N61_07405, H4N61_14885.
- 3-Sulfocatechol => 2-Hydroxymuconate. 3-Sulfocatechol + Oxygen + H2O <=> 2-Hydroxymuconate + Sulfite (R07795, EC 1.13.11.2). Catalysed by catechol 2,3-dioxygenase: H4N61_01195.
